# Riboflavin metabolism - Streptomyces sp. RPA4-5
KEGG pathway srpa00740
Organism: Streptomyces sp. RPA4-5 (Prokaryotes > Bacteria > Actinomycetota > Streptomyces)
Derived from the reference map by orthology, which does not show that the pathway is active here.
Class: Metabolism > Metabolism of cofactors and vitamins

Riboflavin biosynthesis, plants and bacteria, GTP => riboflavin/FMN/FAD (module M00125, complete in this genome):
Step 1: GTP => 2,5-Diamino-6-(5-phospho-D-ribosylamino)pyrimidin-4(3H)-one. GTP + 4 H2O <=> Formate + 2,5-Diamino-6-(5-phospho-D-ribosylamino)pyrimidin-4(3H)-one + 2 Orthophosphate (R00425, EC 3.5.4.25). Catalysed by GTP cyclohydrolase II: ribA (HEP86_05515), ribA (HEP86_38735); 3,4-dihydroxy 2-butanone 4-phosphate synthase / GTP cyclohydrolase II: HEP86_08040.
Step 2: 2,5-Diamino-6-(5-phospho-D-ribosylamino)pyrimidin-4(3H)-one => 5-Amino-6-(5'-phosphoribosylamino)uracil. 2,5-Diamino-6-(5-phospho-D-ribosylamino)pyrimidin-4(3H)-one + H2O <=> 5-Amino-6-(5'-phosphoribosylamino)uracil + Ammonia (R03459, EC 3.5.4.26). Catalysed by diaminohydroxyphosphoribosylaminopyrimidine deaminase / 5-amino-6-(5-phosphoribosylamino)uracil reductase: HEP86_05525, ribD (HEP86_08055), ribD (HEP86_38740).
Step 3: 5-Amino-6-(5'-phosphoribosylamino)uracil => 5-Amino-6-(5'-phospho-D-ribitylamino)uracil. 5-Amino-6-(5'-phospho-D-ribitylamino)uracil + NADP+ <=> 5-Amino-6-(5'-phosphoribosylamino)uracil + NADPH + H+ (R03458, EC 1.1.1.193). Catalysed by diaminohydroxyphosphoribosylaminopyrimidine deaminase / 5-amino-6-(5-phosphoribosylamino)uracil reductase: HEP86_05525, ribD.
Step 4: 5-Amino-6-(5'-phospho-D-ribitylamino)uracil => 5-Amino-6-(1-D-ribitylamino)uracil. 5-Amino-6-(5'-phospho-D-ribitylamino)uracil + H2O <=> 5-Amino-6-(1-D-ribitylamino)uracil + Orthophosphate (R07280, EC 3.1.3.104). Catalysed by FMN hydrolase / 5-amino-6-(5-phospho-D-ribitylamino)uracil phosphatase: HEP86_33270.
Step 5: New starting compound: D-Ribulose 5-phosphate => L-3,4-Dihydroxybutan-2-one 4-phosphate. D-Ribulose 5-phosphate <=> L-3,4-Dihydroxybutan-2-one 4-phosphate + Formate (R07281, EC 4.1.99.12). Catalysed by 3,4-dihydroxy 2-butanone 4-phosphate synthase / GTP cyclohydrolase II: HEP86_08040.
Step 6: 5-Amino-6-(1-D-ribitylamino)uracil + L-3,4-Dihydroxybutan-2-one 4-phosphate => 6,7-Dimethyl-8-(D-ribityl)lumazine. 5-Amino-6-(1-D-ribitylamino)uracil + L-3,4-Dihydroxybutan-2-one 4-phosphate <=> 6,7-Dimethyl-8-(D-ribityl)lumazine + 2 H2O + Orthophosphate (R04457, EC 2.5.1.78). Catalysed by 6,7-dimethyl-8-ribityllumazine synthase: HEP86_08035.
Step 7: 6,7-Dimethyl-8-(D-ribityl)lumazine => Riboflavin. 2 6,7-Dimethyl-8-(D-ribityl)lumazine <=> Riboflavin + 5-Amino-6-(1-D-ribitylamino)uracil (R00066, EC 2.5.1.9). Catalysed by riboflavin synthase: HEP86_08050.
Step 8: Riboflavin => FMN. ATP + Riboflavin <=> ADP + FMN (R00549, EC 2.7.1.26). Catalysed by riboflavin kinase / FMN adenylyltransferase: HEP86_29280.
Step 9: FMN => FAD. ATP + FMN <=> Diphosphate + FAD (R00161, EC 2.7.7.2). Catalysed by riboflavin kinase / FMN adenylyltransferase: HEP86_29280.

Further reactions:
* FMN => Riboflavin. FMN + H2O <=> Riboflavin + Orthophosphate (R00548, EC 3.1.3.102, 3.1.3.2). Catalysed by tartrate-resistant acid phosphatase type 5: HEP86_34120; FMN hydrolase / 5-amino-6-(5-phospho-D-ribitylamino)uracil phosphatase: HEP86_33270.
* Dimethylallyl phosphate + Reduced FMN => Prenylated FMNH2. Dimethylallyl phosphate + Reduced FMN <=> Prenylated FMNH2 + Orthophosphate (R11225, EC 2.5.1.129). Catalysed by flavin prenyltransferase: HEP86_18715, HEP86_39215.

Compounds on the reference map, across all species:
FAD; GTP; FMN; D-Ribulose 5-phosphate; Dimethylallyl diphosphate; Riboflavin; Ribitol; Reduced riboflavin; 5-Amino-6-(5'-phosphoribosylamino)uracil; 2,5-Diamino-6-(5-phospho-D-ribosylamino)pyrimidin-4(3H)-one; FADH2; Prenol; Lumichrome; Reduced FMN; Dimethylbenzimidazole; 6,7-Dimethyl-8-(D-ribityl)lumazine; 5-Amino-6-(5'-phospho-D-ribitylamino)uracil; 5-Amino-6-(1-D-ribitylamino)uracil; 7-Hydroxy-6-methyl-8-ribityllumazine; L-3,4-Dihydroxybutan-2-one 4-phosphate; 2-Amino-5-formylamino-6-(5-phospho-D-ribosylamino)pyrimidin-4(3H)-one; 2,5-Diamino-6-(5-phospho-D-ribitylamino)pyrimidin-4(3H)-one; Dimethylallyl phosphate; Prenylated FMNH2

Modules complete in this genome:
* Riboflavin biosynthesis, plants and bacteria, GTP => riboflavin/FMN/FAD (M00125)

Related pathways:
* Pentose phosphate pathway; Pentose and glucuronate interconversions; Purine metabolism; Porphyrin metabolism; Terpenoid backbone biosynthesis
